One subsystem of AGORA2 Enterococcus faecalis TX0109, a genome-scale metabolic model of Enterococcus faecalis TX0109, version 2.01: 117 reactions and 7 genes.

1. 2-methylpropionyl-ACPmalonyl-[acyl-carrier-protein] C-acyltransferase (decarboxylating), EC 2.3.1.41
   2-methylpropionyl-ACP,isobutyryl-ACP + H+ + Malonyl-[acyl-carrier protein] -> 4-methyl-3-oxo-pentanoyl-ACP + acyl carrier protein + CO2  (cytosol)
   Genes: (HMPREF9505_RS05245 or HMPREF9505_RS13565) and HMPREF9505_RS05220

2. 4-methyl-3-oxo-pentanoyl-ACPNADP+ oxidoreductase, EC 1.1.1.100
   4-methyl-3-oxo-pentanoyl-ACP + H+ + NADPH <-> 4-methyl-3-hydroxy-pentanoyl-ACP + NADP+  (cytosol)
   Genes: HMPREF9505_RS05240

3. 3-methylbutanoyl-ACPmalonyl-[acyl-carrier-protein] C-acyltransferase (decarboxylating), EC 2.3.1.41
   3-methylbutanoyl-ACP,isovaleryl-ACP + H+ + Malonyl-[acyl-carrier protein] -> 5-methyl-3-oxo-hexanoyl-ACP + acyl carrier protein + CO2  (cytosol)
   Genes: HMPREF9505_RS05220 and (HMPREF9505_RS05245 or HMPREF9505_RS13565)

4. 5-methyl-3-oxo-hexanoyl-ACPNADP+ oxidoreductase, EC 1.1.1.100
   5-methyl-3-oxo-hexanoyl-ACP + H+ + NADPH <-> 5-methyl-3-hydroxy-hexanoyl-ACP + NADP+  (cytosol)
   Genes: HMPREF9505_RS05240

5. 5-methyl-3-hydroxy-hexanoyl-ACP hydro-lyase, EC 4.2.1.59
   5-methyl-3-hydroxy-hexanoyl-ACP -> 5-methyl-trans-hex-2-enoyl-ACP + H2O  (cytosol)

6. 5-methyl-trans-hex-2-enoyl-ACPNAD+ oxidoreductase (A-specific), EC 1.3.1.9
   5-methyl-trans-hex-2-enoyl-ACP + H+ + NADH -> 5-methyl-hexanoyl-ACP + NAD+  (cytosol)
   Genes: HMPREF9505_RS13560

7. 5-methyl-hexanoyl-ACPmalonyl-[acyl-carrier-protein] C-acyltransferase (decarboxylating), EC 2.3.1.41
   5-methyl-hexanoyl-ACP + H+ + Malonyl-[acyl-carrier protein] -> 7-methyl-3-oxo-octanoyl-ACP + acyl carrier protein + CO2  (cytosol)
   Genes: HMPREF9505_RS05220 and (HMPREF9505_RS05245 or HMPREF9505_RS13565)

8. 7-methyl-3-oxo-octanoyl-ACPNADP+ oxidoreductase, EC 1.1.1.100
   7-methyl-3-oxo-octanoyl-ACP + H+ + NADPH <-> 7-methyl-3-hydroxy-octanoyl-ACP + NADP+  (cytosol)
   Genes: HMPREF9505_RS05240

9. 7-methyl-3-hydroxy-octanoyl-ACP hydro-lyase, EC 4.2.1.59
   7-methyl-3-hydroxy-octanoyl-ACP -> 7-methyl-trans-oct-2-enoyl-ACP + H2O  (cytosol)

10. 7-methyl-trans-oct-2-enoyl-ACPNAD+ oxidoreductase (A-specific), EC 1.3.1.9
   7-methyl-trans-oct-2-enoyl-ACP + H+ + NADH -> 7-methyl-octanoyl-ACP + NAD+  (cytosol)
   Genes: HMPREF9505_RS13560

11. 7-methyl-octanoyl-ACPmalonyl-[acyl-carrier-protein] C-acyltransferase (decarboxylating), EC 2.3.1.41
   7-methyl-octanoyl-ACP + H+ + Malonyl-[acyl-carrier protein] -> 9-methyl-3-oxo-decanoyl-ACP + acyl carrier protein + CO2  (cytosol)
   Genes: HMPREF9505_RS05220 and (HMPREF9505_RS05245 or HMPREF9505_RS13565)

12. 9-methyl-3-oxo-decanoyl-ACPNADP+ oxidoreductase, EC 1.1.1.100
   9-methyl-3-oxo-decanoyl-ACP + H+ + NADPH <-> 9-methyl-3-hydroxy-decanoyl-ACP + NADP+  (cytosol)
   Genes: HMPREF9505_RS05240

13. 9-methyl-3-hydroxy-decanoyl-ACP hydro-lyase, EC 4.2.1.59
   9-methyl-3-hydroxy-decanoyl-ACP -> 9-methyl-trans-dec-2-enoyl-ACP + H2O  (cytosol)

14. 9-methyl-trans-dec-2-enoyl-ACPNAD+ oxidoreductase (A-specific), EC 1.3.1.9
   9-methyl-trans-dec-2-enoyl-ACP + H+ + NADH -> 9-methyl-decanoyl-ACP + NAD+  (cytosol)
   Genes: HMPREF9505_RS13560

15. 9-methyl-decanoyl-ACPmalonyl-[acyl-carrier-protein] C-acyltransferase (decarboxylating), EC 2.3.1.41
   9-methyl-decanoyl-ACP + H+ + Malonyl-[acyl-carrier protein] -> 11-methyl-3-oxo-dodecanoyl-ACP + acyl carrier protein + CO2  (cytosol)
   Genes: (HMPREF9505_RS05245 or HMPREF9505_RS13565) and HMPREF9505_RS05220

16. 11-methyl-3-oxo-dodecanoyl-ACPNADP+ oxidoreductase, EC 1.1.1.100
   11-methyl-3-oxo-dodecanoyl-ACP + H+ + NADPH <-> 11-methyl-3-hydroxy-dodecanoyl-ACP + NADP+  (cytosol)
   Genes: HMPREF9505_RS05240

17. 11-methyl-3-hydroxy-dodecanoyl-ACP hydro-lyase, EC 4.2.1.59
   11-methyl-3-hydroxy-dodecanoyl-ACP -> 11-methyl-trans-dodec-2-enoyl-ACP + H2O  (cytosol)

18. 11-methyl-trans-dodec-2-enoyl-ACPNAD+ oxidoreductase (A-specific), EC 1.3.1.9
   11-methyl-trans-dodec-2-enoyl-ACP + H+ + NADH -> 11-methyl-dodecanoyl-ACP + NAD+  (cytosol)
   Genes: HMPREF9505_RS13560

19. 11-methyl-dodecanoyl-ACPmalonyl-[acyl-carrier-protein] C-acyltransferase (decarboxylating), EC 2.3.1.41
   11-methyl-dodecanoyl-ACP + H+ + Malonyl-[acyl-carrier protein] -> 13-methyl-3-oxo-tetra-decanoyl-ACP + acyl carrier protein + CO2  (cytosol)
   Genes: (HMPREF9505_RS05245 or HMPREF9505_RS13565) and HMPREF9505_RS05220

20. 13-methyl-3-oxo-tetra-decanoyl-ACPNADP+ oxidoreductase, EC 1.1.1.100
   13-methyl-3-oxo-tetra-decanoyl-ACP + H+ + NADPH <-> 13-methyl-3-hydroxy-tetra-decanoyl-ACP + NADP+  (cytosol)
   Genes: HMPREF9505_RS05240

21. 13-methyl-3-hydroxy-tetra-decanoyl-ACP hydro-lyase, EC 4.2.1.59
   13-methyl-3-hydroxy-tetra-decanoyl-ACP -> 13-methyl-trans-tetra-dec-2-enoyl-ACP + H2O  (cytosol)

22. 13-methyl-trans-tetra-dec-2-enoyl-ACPNAD+ oxidoreductase (A-specific), EC 1.3.1.9
   13-methyl-trans-tetra-dec-2-enoyl-ACP + H+ + NADH -> 13-methyl-tetra-decanoyl-ACP + NAD+  (cytosol)
   Genes: HMPREF9505_RS13560

23. 13-methyl-tetra-decanoyl-ACPmalonyl-[acyl-carrier-protein] C-acyltransferase (decarboxylating), EC 2.3.1.41
   13-methyl-tetra-decanoyl-ACP + H+ + Malonyl-[acyl-carrier protein] -> 15-methyl-3-oxo-hexa-decanoyl-ACP + acyl carrier protein + CO2  (cytosol)
   Genes: (HMPREF9505_RS13565 or HMPREF9505_RS05245) and HMPREF9505_RS05220

24. 15-methyl-3-oxo-hexa-decanoyl-ACPNADP+ oxidoreductase, EC 1.1.1.100
   15-methyl-3-oxo-hexa-decanoyl-ACP + H+ + NADPH <-> 15-methyl-3-hydroxy-hexa-decanoyl-ACP + NADP+  (cytosol)
   Genes: HMPREF9505_RS05240

25. 15-methyl-3-hydroxy-hexa-decanoyl-ACP hydro-lyase, EC 4.2.1.59
   15-methyl-3-hydroxy-hexa-decanoyl-ACP -> 15-methyl-trans-hexa-dec-2-enoyl-ACP + H2O  (cytosol)

26. 15-methyl-trans-hexa-dec-2-enoyl-ACPNAD+ oxidoreductase (A-specific), EC 1.3.1.9
   15-methyl-trans-hexa-dec-2-enoyl-ACP + H+ + NADH -> 15-methyl-hexa-decanoyl-ACP + NAD+  (cytosol)
   Genes: HMPREF9505_RS13560

27. 4-methyl-3-oxo-hexanoyl-ACPmalonyl-[acyl-carrier-protein] C-acyltransferase (decarboxylating), EC 2.3.1.41
   2-methylbutanoyl-ACP,2-methylbutyryl-ACP + H+ + Malonyl-[acyl-carrier protein] -> 4-methyl-3-oxo-hexanoyl-ACP + acyl carrier protein + CO2  (cytosol)
   Genes: (HMPREF9505_RS13565 or HMPREF9505_RS05245) and HMPREF9505_RS05220

28. 4-methyl-3-oxo-hexanoyl-ACPNADP+ oxidoreductase, EC 1.1.1.100
   4-methyl-3-oxo-hexanoyl-ACP + H+ + NADPH <-> 4-methyl-3-hydroxy-hexanoyl-ACP + NADP+  (cytosol)
   Genes: HMPREF9505_RS05240

29. 4-methyl-3-hydroxy-hexanoyl-ACP hydro-lyase, EC 4.2.1.59
   4-methyl-3-hydroxy-hexanoyl-ACP -> 4-methyl-trans-hex-2-enoyl-ACP + H2O  (cytosol)

30. 4-methyl-trans-hex-2-enoyl-ACPNAD+ oxidoreductase (A-specific), EC 1.3.1.9
   4-methyl-trans-hex-2-enoyl-ACP + H+ + NADH -> 4-methyl-hexanoyl-ACP + NAD+  (cytosol)
   Genes: HMPREF9505_RS13560

31. 4-methyl-hexanoyl-ACPmalonyl-[acyl-carrier-protein] C-acyltransferase (decarboxylating), EC 2.3.1.41
   4-methyl-hexanoyl-ACP + H+ + Malonyl-[acyl-carrier protein] -> 6-methyl-3-oxo-octanoyl-ACP + acyl carrier protein + CO2  (cytosol)
   Genes: HMPREF9505_RS05220 and (HMPREF9505_RS13565 or HMPREF9505_RS05245)

32. 6-methyl-3-oxo-octanoyl-ACPNADP+ oxidoreductase, EC 1.1.1.100
   6-methyl-3-oxo-octanoyl-ACP + H+ + NADPH <-> 6-methyl-3-hydroxy-octanoyl-ACP + NADP+  (cytosol)
   Genes: HMPREF9505_RS05240

33. 6-methyl-3-hydroxy-octanoyl-ACP hydro-lyase, EC 4.2.1.59
   6-methyl-3-hydroxy-octanoyl-ACP -> 6-methyl-trans-oct-2-enoyl-ACP + H2O  (cytosol)

34. 6-methyl-trans-oct-2-enoyl-ACPNAD+ oxidoreductase (A-specific), EC 1.3.1.9
   6-methyl-trans-oct-2-enoyl-ACP + H+ + NADH -> 6-methyl-octanoyl-ACP + NAD+  (cytosol)
   Genes: HMPREF9505_RS13560

35. 6-methyl-octanoyl-ACPmalonyl-[acyl-carrier-protein] C-acyltransferase (decarboxylating), EC 2.3.1.41
   6-methyl-octanoyl-ACP + H+ + Malonyl-[acyl-carrier protein] -> 8-methyl-3-oxo-decanoyl-ACP + acyl carrier protein + CO2  (cytosol)
   Genes: HMPREF9505_RS05220 and (HMPREF9505_RS13565 or HMPREF9505_RS05245)

36. 8-methyl-3-oxo-decanoyl-ACPNADP+ oxidoreductase, EC 1.1.1.100
   8-methyl-3-oxo-decanoyl-ACP + H+ + NADPH <-> 8-methyl-3-hydroxy-decanoyl-ACP + NADP+  (cytosol)
   Genes: HMPREF9505_RS05240

37. 8-methyl-3-hydroxy-decanoyl-ACP hydro-lyase, EC 4.2.1.59
   8-methyl-3-hydroxy-decanoyl-ACP -> 8-methyl-trans-dec-2-enoyl-ACP + H2O  (cytosol)

38. 8-methyl-trans-dec-2-enoyl-ACPNAD+ oxidoreductase (A-specific), EC 1.3.1.9
   8-methyl-trans-dec-2-enoyl-ACP + H+ + NADH -> 8-methyl-decanoyl-ACP + NAD+  (cytosol)
   Genes: HMPREF9505_RS13560

39. 8-methyl-decanoyl-ACPmalonyl-[acyl-carrier-protein] C-acyltransferase (decarboxylating), EC 2.3.1.41
   8-methyl-decanoyl-ACP + H+ + Malonyl-[acyl-carrier protein] -> 10-methyl-3-oxo-dodecanoyl-ACP + acyl carrier protein + CO2  (cytosol)
   Genes: HMPREF9505_RS05220 and (HMPREF9505_RS05245 or HMPREF9505_RS13565)

40. 10-methyl-3-oxo-dodecanoyl-ACPNADP+ oxidoreductase, EC 1.1.1.100
   10-methyl-3-oxo-dodecanoyl-ACP + H+ + NADPH <-> 10-methyl-3-hydroxy-dodecanoyl-ACP + NADP+  (cytosol)
   Genes: HMPREF9505_RS05240

41. 10-methyl-3-hydroxy-dodecanoyl-ACP hydro-lyase, EC 4.2.1.59
   10-methyl-3-hydroxy-dodecanoyl-ACP -> 10-methyl-trans-dodec-2-enoyl-ACP + H2O  (cytosol)

42. 10-methyl-trans-dodec-2-enoyl-ACPNAD+ oxidoreductase (A-specific), EC 1.3.1.9
   10-methyl-trans-dodec-2-enoyl-ACP + H+ + NADH -> 10-methyl-dodecanoyl-ACP + NAD+  (cytosol)
   Genes: HMPREF9505_RS13560

43. 10-methyl-dodecanoyl-ACPmalonyl-[acyl-carrier-protein] C-acyltransferase (decarboxylating), EC 2.3.1.41
   10-methyl-dodecanoyl-ACP + H+ + Malonyl-[acyl-carrier protein] -> 12-methyl-3-oxo-tetra-decanoyl-ACP + acyl carrier protein + CO2  (cytosol)
   Genes: HMPREF9505_RS05220 and (HMPREF9505_RS05245 or HMPREF9505_RS13565)

44. 12-methyl-3-oxo-tetra-decanoyl-ACPNADP+ oxidoreductase, EC 1.1.1.100
   12-methyl-3-oxo-tetra-decanoyl-ACP + H+ + NADPH <-> 12-methyl-3-hydroxy-tetra-decanoyl-ACP + NADP+  (cytosol)
   Genes: HMPREF9505_RS05240

45. 12-methyl-3-hydroxy-tetra-decanoyl-ACP hydro-lyase, EC 4.2.1.59
   12-methyl-3-hydroxy-tetra-decanoyl-ACP -> 12-methyl-trans-tetra-dec-2-enoyl-ACP + H2O  (cytosol)

46. 12-methyl-trans-tetra-dec-2-enoyl-ACPNAD+ oxidoreductase (A-specific), EC 1.3.1.9
   12-methyl-trans-tetra-dec-2-enoyl-ACP + H+ + NADH -> 12-methyl-tetra-decanoyl-ACP + NAD+  (cytosol)
   Genes: HMPREF9505_RS13560

47. 12-methyl-tetra-decanoyl-ACPmalonyl-[acyl-carrier-protein] C-acyltransferase (decarboxylating), EC 2.3.1.41
   12-methyl-tetra-decanoyl-ACP + H+ + Malonyl-[acyl-carrier protein] -> 14-methyl-3-oxo-hexa-decanoyl-ACP + acyl carrier protein + CO2  (cytosol)
   Genes: HMPREF9505_RS05220 and (HMPREF9505_RS13565 or HMPREF9505_RS05245)

48. 14-methyl-3-oxo-hexa-decanoyl-ACPNADP+ oxidoreductase, EC 1.1.1.100
   14-methyl-3-oxo-hexa-decanoyl-ACP + H+ + NADPH <-> 14-methyl-3-hydroxy-hexa-decanoyl-ACP + NADP+  (cytosol)
   Genes: HMPREF9505_RS05240

49. 14-methyl-3-hydroxy-hexa-decanoyl-ACP hydro-lyase, EC 4.2.1.59
   14-methyl-3-hydroxy-hexa-decanoyl-ACP -> 14-methyl-trans-hexa-dec-2-enoyl-ACP + H2O  (cytosol)

50. 14-methyl-trans-hexa-dec-2-enoyl-ACPNAD+ oxidoreductase (A-specific), EC 1.3.1.9
   14-methyl-trans-hexa-dec-2-enoyl-ACP + H+ + NADH -> 14-methyl-hexa-decanoyl-ACP + NAD+  (cytosol)
   Genes: HMPREF9505_RS13560

51. 10-methyl-trans-undec-2-enoyl-ACPNAD+ oxidoreductase (A-specific), EC 1.3.1.9
   10-methyl-trans-undec-2-enoyl-ACP + H+ + NADH -> 10-methyl-undecanoyl-ACP + NAD+  (cytosol)
   Genes: HMPREF9505_RS13560

52. 10-methyl-undecanoyl-ACPmalonyl-[acyl-carrier-protein] C-acyltransferase (decarboxylating), EC 2.3.1.41
   10-methyl-undecanoyl-ACP + H+ + Malonyl-[acyl-carrier protein] -> 12-methyl-3-oxo-tridecanoyl-ACP + acyl carrier protein + CO2  (cytosol)
   Genes: HMPREF9505_RS05220 and (HMPREF9505_RS05245 or HMPREF9505_RS13565)

53. 12-methyl-3-oxo-tridecanoyl-ACPNADP+ oxidoreductase, EC 1.1.1.100
   12-methyl-3-oxo-tridecanoyl-ACP + H+ + NADPH <-> 12-methyl-3-hydroxy-tridecanoyl-ACP + NADP+  (cytosol)
   Genes: HMPREF9505_RS05240

54. 12-methyl-trans-tridec-2-enoyl-ACPNAD+ oxidoreductase (A-specific), EC 1.3.1.9
   12-methyl-trans-tridec-2-enoyl-ACP + H+ + NADH -> 12-methyl-tridecanoyl-ACP + NAD+  (cytosol)
   Genes: HMPREF9505_RS13560

55. 12-methyl-tridecanoyl-ACPmalonyl-[acyl-carrier-protein] C-acyltransferase (decarboxylating), EC 2.3.1.41
   12-methyl-tridecanoyl-ACP + H+ + Malonyl-[acyl-carrier protein] -> 14-methyl-3-oxo-pentadecanoyl-ACP + acyl carrier protein + CO2  (cytosol)
   Genes: (HMPREF9505_RS13565 or HMPREF9505_RS05245) and HMPREF9505_RS05220

56. 14-methyl-3-oxo-pentadecanoyl-ACPNADP+ oxidoreductase, EC 1.1.1.100
   14-methyl-3-oxo-pentadecanoyl-ACP + H+ + NADPH <-> 14-methyl-3-hydroxy-pentadecanoyl-ACP + NADP+  (cytosol)
   Genes: HMPREF9505_RS05240

57. 14-methyl-trans-pentadec-2-enoyl-ACPNAD+ oxidoreductase (A-specific), EC 1.3.1.9
   14-methyl-trans-pentadec-2-enoyl-ACP + H+ + NADH -> 14-methyl-pentadecanoyl-ACP + NAD+  (cytosol)
   Genes: HMPREF9505_RS13560

58. 4-methyl-trans-pent-2-enoyl-ACPNAD+ oxidoreductase (A-specific), EC 1.3.1.9
   4-methyl-trans-pent-2-enoyl-ACP + H+ + NADH -> 4-methyl-pentanoyl-ACP + NAD+  (cytosol)
   Genes: HMPREF9505_RS13560

59. 4-methyl-pentanoyl-ACPmalonyl-[acyl-carrier-protein] C-acyltransferase (decarboxylating), EC 2.3.1.41
   4-methyl-pentanoyl-ACP + H+ + Malonyl-[acyl-carrier protein] -> 6-methyl-3-oxo-heptanoyl-ACP + acyl carrier protein + CO2  (cytosol)
   Genes: (HMPREF9505_RS05245 or HMPREF9505_RS13565) and HMPREF9505_RS05220

60. 6-methyl-3-oxo-heptanoyl-ACPNADP+ oxidoreductase, EC 1.1.1.100
   6-methyl-3-oxo-heptanoyl-ACP + H+ + NADPH <-> 6-methyl-3-hydroxy-heptanoyl-ACP + NADP+  (cytosol)
   Genes: HMPREF9505_RS05240

61. 6-methyl-trans-hept-2-enoyl-ACPNAD+ oxidoreductase (A-specific), EC 1.3.1.9
   6-methyl-trans-hept-2-enoyl-ACP + H+ + NADH -> 6-methyl-heptanoyl-ACP + NAD+  (cytosol)
   Genes: HMPREF9505_RS13560

62. 6-methyl-heptanoyl-ACPmalonyl-[acyl-carrier-protein] C-acyltransferase (decarboxylating), EC 2.3.1.41
   6-methyl-heptanoyl-ACP + H+ + Malonyl-[acyl-carrier protein] -> 8-methyl-3-oxo-nonanoyl-ACP + acyl carrier protein + CO2  (cytosol)
   Genes: HMPREF9505_RS05220 and (HMPREF9505_RS13565 or HMPREF9505_RS05245)

63. 8-methyl-3-oxo-nonanoyl-ACPNADP+ oxidoreductase, EC 1.1.1.100
   8-methyl-3-oxo-nonanoyl-ACP + H+ + NADPH <-> 8-methyl-3-hydroxy-nonanoyl-ACP + NADP+  (cytosol)
   Genes: HMPREF9505_RS05240

64. 8-methyl-trans-non-2-enoyl-ACPNAD+ oxidoreductase (A-specific), EC 1.3.1.9
   8-methyl-trans-non-2-enoyl-ACP + H+ + NADH -> 8-methyl-nonanoyl-ACP + NAD+  (cytosol)
   Genes: HMPREF9505_RS13560

65. 8-methyl-nonanoyl-ACPmalonyl-[acyl-carrier-protein] C-acyltransferase (decarboxylating), EC 2.3.1.41
   8-methyl-nonanoyl-ACP + H+ + Malonyl-[acyl-carrier protein] -> 10-methyl-3-oxo-undecanoyl-ACP + acyl carrier protein + CO2  (cytosol)
   Genes: HMPREF9505_RS05220 and (HMPREF9505_RS05245 or HMPREF9505_RS13565)

66. 10-methyl-3-oxo-undecanoyl-ACPNADP+ oxidoreductase, EC 1.1.1.100
   10-methyl-3-oxo-undecanoyl-ACP + H+ + NADPH <-> 10-methyl-3-hydroxy-undecanoyl-ACP + NADP+  (cytosol)
   Genes: HMPREF9505_RS05240

67. 3-hydroxyacyl-CoA dehydratase (3-hydroxybutanoyl-CoA), EC 4.2.1.17
   (S)-3-hydroxybutanoyl-CoA(4-) <-> crotonoyl-CoA(4-) + H2O  (cytosol)
   Genes: WP_002357164.1

68. 3-hydroxyacyl-CoA dehydratase (3-hydroxyisobutyryl-CoA), EC 4.2.1.17
   2-Methylprop-2-enoyl-CoA + H2O -> (S)-3-Hydroxyisobutyryl-CoA  (cytosol)
   Genes: WP_002357164.1

69. 3-hydroxyacyl-CoA dehydratase (3-hydroxyoctanoyl-CoA), EC 4.2.1.17
   (S)-3-Hydroxyoctanoyl-CoA <-> H2O + trans-Oct-2-enoyl-CoA  (cytosol)
   Genes: WP_002357164.1

70. 3-hydroxyacyl-CoA dehydratase (3-hydroxydecanoyl-CoA), EC 4.2.1.17
   (S)-3-Hydroxydecanoyl-CoA <-> trans-Dec-2-enoyl-CoA + H2O  (cytosol)
   Genes: WP_002357164.1

71. 3-hydroxyacyl-CoA dehydratase (3-hydroxydodecanoyl-CoA), EC 4.2.1.17
   (S)-3-Hydroxydodecanoyl-CoA <-> trans-Dodec-2-enoyl-CoA + H2O  (cytosol)
   Genes: WP_002357164.1

72. 3-hydroxyacyl-CoA dehydratase (3-hydroxytetradecanoyl-CoA), EC 4.2.1.17
   (S)-3-Hydroxytetradecanoyl-CoA <-> H2O + trans-Tetradec-2-enoyl-CoA  (cytosol)
   Genes: WP_002357164.1

73. 3-hydroxyacyl-CoA dehydratase (3-hydroxyhexadecanoyl-CoA), EC 4.2.1.17
   (S)-3-Hydroxyhexadecanoyl-CoA <-> H2O + trans-Hexadec-2-enoyl-CoA  (cytosol)
   Genes: WP_002357164.1

74. 2-Methylprop-2-enoyl-CoA (2-Methylbut-2-enoyl-CoA), EC 4.2.1.17
   2-methylcrotonoyl-CoA(4-) + H2O <-> (2S,3S)-3-hydroxy-2-methylbutanoyl-CoA(4-)  (cytosol)
   Genes: WP_002357164.1

75. Fatty-Acid- Coenzyme A Ligase (Tetradecanoate), EC 6.2.1.3
   ATP + CoA + tetradecanoate (n-C14:0) -> AMP + Diphosphate + Tetradecanoyl-CoA (n-C14:0CoA)  (cytosol)
   Genes: HMPREF9505_RS14060

76. C160 Fatty Acid Activation, EC 6.2.1.3
   ATP + CoA + Hexadecanoate (n-C16:0) -> AMP + Palmitoyl-CoA (n-C16:0CoA) + Diphosphate  (cytosol)
   Genes: HMPREF9505_RS14060

77. Fatty-Acid- Coenzyme A Ligase (Hexadecenoate)
   ATP + CoA + Hexadecenoate (n-C16:1) <-> AMP + Hexadecenoyl-CoA (n-C16:1CoA) + Diphosphate  (cytosol)
   Genes: HMPREF9505_RS14060

78. C180 Fatty Acid Activation, EC 6.2.1.3
   ATP + CoA + octadecanoate (n-C18:0) -> AMP + Diphosphate + Stearoyl-CoA (n-C18:0CoA)  (cytosol)
   Genes: HMPREF9505_RS14060

79. C181 Fatty Acid Activation, EC 6.2.1.3
   ATP + CoA + octadecenoate (n-C18:1) -> AMP + Octadecenoyl-CoA (n-C18:1CoA) + Diphosphate  (cytosol)
   Genes: HMPREF9505_RS14060

80. fatty-acid--CoA ligase (ANTEISO15), EC 6.2.1.3
   ATP + CoA + Fatty acid (Anteiso-C15:0) <-> fa4coa,Anteiso-C15:0 CoA Anteisopentadecanoyl-CoA + AMP + Diphosphate  (cytosol)
   Genes: HMPREF9505_RS14060

81. fatty-acid--CoA ligase (ANTEISO17), EC 6.2.1.3
   ATP + CoA + Fatty acid (Anteiso-C17:0) <-> fa12coa,Anteiso-C17:0 CoA Anteisoheptadecanoyl-CoA + AMP + Diphosphate  (cytosol)
   Genes: HMPREF9505_RS14060

82. fatty-acid--CoA ligase (ISO14), EC 6.2.1.3
   ATP + CoA + Fatty acid (Iso-C14:0) <-> AMP + fa1coa,Iso-C14:0 CoA Isotetradecanoyl-CoA + Diphosphate  (cytosol)
   Genes: HMPREF9505_RS14060

83. fatty-acid--CoA ligase (ISO15), EC 6.2.1.3
   ATP + CoA + Fatty acid (Iso-C15:0) <-> AMP + fa3coa,Iso-C15:0 CoA Isopentadecanoyl-CoA + Diphosphate  (cytosol)
   Genes: HMPREF9505_RS14060

84. fatty-acid--CoA ligase (ISO16), EC 6.2.1.3
   ATP + CoA + Fatty acid (iso-C16:0) <-> AMP + fa6coa,Iso-C16:0 CoA Isohexadecanoyl-CoA + Diphosphate  (cytosol)
   Genes: HMPREF9505_RS14060

85. fatty-acid--CoA ligase (ISO17), EC 6.2.1.3
   ATP + CoA + Fatty acid (Iso-C17:0) <-> AMP + fa11coa, Iso-C17:0 CoA Isoheptadecanoyl-CoA + Diphosphate  (cytosol)
   Genes: HMPREF9505_RS14060

86. beta-ketoacyl-ACP synthase, EC 2.3.1.41
   Acetyl-ACP + H+ + Malonyl-[acyl-carrier protein] -> acyl carrier protein + Acetoacetyl-ACP + CO2  (cytosol)
   Genes: (HMPREF9505_RS13565 or HMPREF9505_RS05245) and HMPREF9505_RS05220

87. 3-oxoacyl-[acyl-carrier-protein] reductase (n-C4:0), EC 1.1.1.100
   Acetoacetyl-ACP + H+ + NADPH <-> (3R)-3-Hydroxyacyl-[acyl-carrier protein] + NADP+  (cytosol)
   Genes: HMPREF9505_RS05240

88. 3-hydroxyacyl-[acyl-carrier-protein] dehydratase (n-C4:0), EC 4.2.1.59
   (3R)-3-Hydroxyacyl-[acyl-carrier protein] -> But-2-enoyl-[acyl-carrier protein] + H2O  (cytosol)

89. enoyl-[acyl-carrier-protein] reductase (NADH) (n-C4:0), EC 1.3.1.9
   But-2-enoyl-[acyl-carrier protein] + H+ + NADH -> Butyryl-ACP (n-C4:0ACP) + NAD+  (cytosol)
   Genes: HMPREF9505_RS13560

90. 3-oxoacyl-[acyl-carrier-protein] synthase (n-C6:0), EC 2.3.1.41
   Butyryl-ACP (n-C4:0ACP) + H+ + Malonyl-[acyl-carrier protein] -> 3-Oxohexanoyl-[acyl-carrier protein] + acyl carrier protein + CO2  (cytosol)
   Genes: (HMPREF9505_RS13565 or HMPREF9505_RS05245) and HMPREF9505_RS05220

91. 3-oxoacyl-[acyl-carrier-protein] reductase (n-C6:0), EC 1.1.1.100
   3-Oxohexanoyl-[acyl-carrier protein] + H+ + NADPH <-> (R)-3-Hydroxyhexanoyl-[acyl-carrier protein] + NADP+  (cytosol)
   Genes: HMPREF9505_RS05240

92. 3-hydroxyacyl-[acyl-carrier-protein] dehydratase (n-C6:0), EC 4.2.1.59
   (R)-3-Hydroxyhexanoyl-[acyl-carrier protein] -> H2O + trans-Hex-2-enoyl-[acyl-carrier protein]  (cytosol)

93. enoyl-[acyl-carrier-protein] reductase (NADH) (n-C6:0), EC 1.3.1.9
   H+ + NADH + trans-Hex-2-enoyl-[acyl-carrier protein] -> Hexanoyl-ACP (n-C6:0ACP) + NAD+  (cytosol)
   Genes: HMPREF9505_RS13560

94. 3-oxoacyl-[acyl-carrier-protein] synthase (n-C8:0), EC 2.3.1.41
   H+ + Hexanoyl-ACP (n-C6:0ACP) + Malonyl-[acyl-carrier protein] -> 3-Oxooctanoyl-[acyl-carrier protein] + acyl carrier protein + CO2  (cytosol)
   Genes: (HMPREF9505_RS13565 or HMPREF9505_RS05245) and HMPREF9505_RS05220

95. 3-oxoacyl-[acyl-carrier-protein] reductase (n-C8:0), EC 1.1.1.100
   3-Oxooctanoyl-[acyl-carrier protein] + H+ + NADPH <-> (R)-3-Hydroxyoctanoyl-[acyl-carrier protein] + NADP+  (cytosol)
   Genes: HMPREF9505_RS05240

96. 3-hydroxyacyl-[acyl-carrier-protein] dehydratase (n-C8:0), EC 4.2.1.59
   (R)-3-Hydroxyoctanoyl-[acyl-carrier protein] -> H2O + trans-Oct-2-enoyl-[acyl-carrier protein]  (cytosol)

97. enoyl-[acyl-carrier-protein] reductase (NADH) (n-C8:0), EC 1.3.1.9
   H+ + NADH + trans-Oct-2-enoyl-[acyl-carrier protein] -> NAD+ + Octanoyl-ACP (n-C8:0ACP)  (cytosol)
   Genes: HMPREF9505_RS13560

98. 3-oxoacyl-[acyl-carrier-protein] synthase (n-C10:0), EC 2.3.1.41
   H+ + Malonyl-[acyl-carrier protein] + Octanoyl-ACP (n-C8:0ACP) -> 3-Oxodecanoyl-[acyl-carrier protein] + acyl carrier protein + CO2  (cytosol)
   Genes: HMPREF9505_RS05220 and (HMPREF9505_RS13565 or HMPREF9505_RS05245)

99. 3-oxoacyl-[acyl-carrier-protein] reductase (n-C10:0), EC 1.1.1.100
   3-Oxodecanoyl-[acyl-carrier protein] + H+ + NADPH <-> (R)-3-Hydroxydecanoyl-[acyl-carrier protein] + NADP+  (cytosol)
   Genes: HMPREF9505_RS05240

100. 3-hydroxyacyl-[acyl-carrier-protein] dehydratase (n-C10:0), EC 4.2.1.59
   (R)-3-Hydroxydecanoyl-[acyl-carrier protein] -> H2O + trans-Dec-2-enoyl-[acyl-carrier protein]  (cytosol)

101. enoyl-[acyl-carrier-protein] reductase (NADH) (n-C10:0), EC 1.3.1.9
   H+ + NADH + trans-Dec-2-enoyl-[acyl-carrier protein] -> Decanoyl-ACP (n-C10:0ACP) + NAD+  (cytosol)
   Genes: HMPREF9505_RS13560

102. 3-oxoacyl-[acyl-carrier-protein] synthase (n-C12:0), EC 2.3.1.41
   Decanoyl-ACP (n-C10:0ACP) + H+ + Malonyl-[acyl-carrier protein] -> 3-Oxododecanoyl-[acyl-carrier protein] + acyl carrier protein + CO2  (cytosol)
   Genes: (HMPREF9505_RS13565 or HMPREF9505_RS05245) and HMPREF9505_RS05220

103. 3-oxoacyl-[acyl-carrier-protein] reductase (n-C12:0), EC 1.1.1.100
   3-Oxododecanoyl-[acyl-carrier protein] + H+ + NADPH <-> (R)-3-Hydroxydodecanoyl-[acyl-carrier protein] + NADP+  (cytosol)
   Genes: HMPREF9505_RS05240

104. 3-hydroxyacyl-[acyl-carrier-protein] dehydratase (n-C12:0), EC 4.2.1.59
   (R)-3-Hydroxydodecanoyl-[acyl-carrier protein] -> H2O + trans-Dodec-2-enoyl-[acyl-carrier protein]  (cytosol)

105. enoyl-[acyl-carrier-protein] reductase (NADH) (n-C12:0), EC 1.3.1.9
   H+ + NADH + trans-Dodec-2-enoyl-[acyl-carrier protein] -> Dodecanoyl-ACP (n-C12:0ACP) + NAD+  (cytosol)
   Genes: HMPREF9505_RS13560

106. 3-oxoacyl-[acyl-carrier-protein] synthase (n-C14:0), EC 2.3.1.41
   Dodecanoyl-ACP (n-C12:0ACP) + H+ + Malonyl-[acyl-carrier protein] -> 3-Oxotetradecanoyl-[acyl-carrier protein] + acyl carrier protein + CO2  (cytosol)
   Genes: (HMPREF9505_RS05245 or HMPREF9505_RS13565) and HMPREF9505_RS05220

107. 3-oxoacyl-[acyl-carrier-protein] reductase (n-C14:0), EC 1.1.1.100
   3-Oxotetradecanoyl-[acyl-carrier protein] + H+ + NADPH <-> (R)-3-Hydroxytetradecanoyl-[acyl-carrier protein] + NADP+  (cytosol)
   Genes: HMPREF9505_RS05240

108. 3-hydroxyacyl-[acyl-carrier-protein] dehydratase (n-C14:0), EC 4.2.1.59
   (R)-3-Hydroxytetradecanoyl-[acyl-carrier protein] -> H2O + trans-Tetradec-2-enoyl-[acyl-carrier protein]  (cytosol)

109. enoyl-[acyl-carrier-protein] reductase (NADH) (n-C14:0), EC 1.3.1.9
   H+ + NADH + trans-Tetradec-2-enoyl-[acyl-carrier protein] -> Myristoyl-ACP (n-C14:0ACP) + NAD+  (cytosol)
   Genes: HMPREF9505_RS13560

110. 3-oxoacyl-[acyl-carrier-protein] synthase (n-C16:0), EC 2.3.1.41
   H+ + Malonyl-[acyl-carrier protein] + Myristoyl-ACP (n-C14:0ACP) -> 3-Oxohexadecanoyl-[acyl-carrier protein] + acyl carrier protein + CO2  (cytosol)
   Genes: (HMPREF9505_RS13565 or HMPREF9505_RS05245) and HMPREF9505_RS05220

111. 3-oxoacyl-[acyl-carrier-protein] reductase (n-C16:0), EC 1.1.1.100
   3-Oxohexadecanoyl-[acyl-carrier protein] + H+ + NADPH <-> R-3-hydroxypalmitoyl-[acyl-carrier protein] + NADP+  (cytosol)
   Genes: HMPREF9505_RS05240

112. 3-hydroxyacyl-[acyl-carrier-protein] dehydratase (n-C16:0), EC 4.2.1.59
   R-3-hydroxypalmitoyl-[acyl-carrier protein] -> H2O + trans-Hexadec-2-enoyl-[acyl-carrier protein]  (cytosol)

113. enoyl-[acyl-carrier-protein] reductase (NADH) (n-C16:0), EC 1.3.1.9
   H+ + NADH + trans-Hexadec-2-enoyl-[acyl-carrier protein] -> NAD+ + Palmitoyl-ACP (n-C16:0ACP)  (cytosol)
   Genes: HMPREF9505_RS13560

114. 3-oxoacyl-[acyl-carrier-protein] synthase (n-C18:0), EC 2.3.1.41
   H+ + Malonyl-[acyl-carrier protein] + Palmitoyl-ACP (n-C16:0ACP) -> 3-Oxooctadecanoyl-[acyl-carrier protein] + acyl carrier protein + CO2  (cytosol)
   Genes: HMPREF9505_RS05220 and (HMPREF9505_RS05245 or HMPREF9505_RS13565)

115. 3-oxoacyl-[acyl-carrier-protein] reductase (n-C18:0), EC 1.1.1.100
   3-Oxooctadecanoyl-[acyl-carrier protein] + H+ + NADPH <-> (R)-3-Hydroxyoctadecanoyl-[acyl-carrier protein] + NADP+  (cytosol)
   Genes: HMPREF9505_RS05240

116. 3-hydroxyacyl-[acyl-carrier-protein] dehydratase (n-C18:0), EC 4.2.1.59
   (R)-3-Hydroxyoctadecanoyl-[acyl-carrier protein] -> H2O + trans-octadec-2-enoyl-[acyl-carrier protein]  (cytosol)

117. enoyl-[acyl-carrier-protein] reductase (NADH) (n-C18:0), EC 1.3.1.9
   H+ + NADH + trans-octadec-2-enoyl-[acyl-carrier protein] -> NAD+ + Octadecanoyl-ACP (n-C18:0ACP)  (cytosol)
   Genes: HMPREF9505_RS13560

Genes: HMPREF9505_RS05240, HMPREF9505_RS05220, HMPREF9505_RS13565, HMPREF9505_RS05245, HMPREF9505_RS13560, WP_002357164.1, HMPREF9505_RS14060

Subsystem: Fatty acid synthesis